L_lactis_310 (DriesClose/Validation-PaRMMoSaHN): polyhydroxybutanoate biosynthesis
Organism: an organism or community that the file does not name
11 reactions and 4 genes.

reaction | equation | compartment | EC | gene rule | PMID
rxn00178_c0: Acetyl-CoA:acetyl-CoA C-acetyltransferase | 2 Acetyl-CoA <-> CoA + Acetoacetyl-CoA | cytosol | 2.3.1.16, 2.3.1.9 | MAHDIM_08525 or MAHDIM_10125 | -
rxn01453_c0: (R)-3-Hydroxybutanoyl-CoA:NADP+ oxidoreductase | H+ + NADPH + Acetoacetyl-CoA -> NADP + (R)-3-Hydroxybutanoyl-CoA | cytosol | 1.1.1.36 | MAHDIM_04620 or MAHDIM_10140 | -
rxn03861_c0: (S)-3-Hydroxybutanoyl-CoA:NADP+ oxidoreductase | 2 H+ + NADPH + Acetoacetyl-CoA -> NADP + 3-Hydroxybutanoyl-CoA | cytosol | 1.1.1.36 | MAHDIM_04620 or MAHDIM_10140 | -
rxn11381_c0: 3_Hydroxybutyryl_CoA_reductase | NAD + M_3_Hydroxybutyryl_CoA <-> 2 H+ + NADH + Acetoacetyl-CoA | cytosol | 1.1.1.36 | MAHDIM_04620 or MAHDIM_10140 | -
rxn00874_c0: butanoyl-CoA:acetyl-CoA C-butanoyltransferase | Acetyl-CoA + Butyryl-CoA <-> CoA + 3-Oxohexanoyl-CoA | cytosol | 2.3.1.9, 2.3.1.16 | MAHDIM_08525 or MAHDIM_10125 | -
rxn12770_c0: (3R)-3-Hydroxyacyl-CoA:NADP+ oxidoreductase | H+ + NADPH + 3-Oxohexanoyl-CoA <-> NADP + (R)-Hydroxyhexanoyl-CoA | cytosol | 1.1.1.36 | MAHDIM_04620 or MAHDIM_10140 | -
rxn06038_c0: (3R)-3-Hydroxyacyl-CoA:NADP+ oxidoreductase | NADP + (R)-3-Hydroxyacyl-CoA <-> H+ + NADPH + 3-Oxoacyl-CoA | cytosol | 1.1.1.36 | MAHDIM_04620 or MAHDIM_10140 | -
rxn12767_c0: (3R)-3-Hydroxyacyl-CoA:NADP+ oxidoreductase | H+ + NADPH + 3-Oxodecanoyl-CoA <-> NADP + (R)-Hydroxydecanoyl-CoA | cytosol | 1.1.1.36 | MAHDIM_04620 or MAHDIM_10140 | -
rxn12768_c0: (R)-Hydroxyacyl-CoA:NADP oxidoreductase | H+ + NADPH + 3-Oxododecanoyl-CoA <-> NADP + (R)-3-Hydroxydodecanoyl-CoA | cytosol | 1.1.1.36 | MAHDIM_04620 or MAHDIM_10140 | -
rxn12769_c0: (3R)-3-Hydroxyacyl-CoA:NADP+ oxidoreductase | H+ + NADPH + 3-Oxotetradecanoyl-CoA <-> NADP + (R)-3-hydroxytetradecanoyl-coa | cytosol | 1.1.1.36 | MAHDIM_04620 or MAHDIM_10140 | -
rxn12771_c0: (3R)-3-Hydroxyacyl-CoA:NADP+ oxidoreductase | H+ + NADPH + 3-Oxooctanoyl-CoA <-> NADP + (R)-Hydroxyoctanoyl-CoA | cytosol | 1.1.1.36 | MAHDIM_04620 or MAHDIM_10140 | -

Genes: MAHDIM_08525, MAHDIM_10125, MAHDIM_04620, MAHDIM_10140